Lactobacillus pentosus KCA1 (Tjmoutinho/Lactobacillus): Glycine, serine and threonine metabolism
Organism: Lactiplantibacillus pentosus KCA1
21 reactions and 28 genes.
The model file names no subsystems; reactions are grouped by the subsystem or pathway that their identifiers have in BiGG, VMH, KEGG or MetaCyc, so a group may be only a fragment of its pathway.

reaction | equation | compartment | EC | gene rule | PMID
rxn00337_c: ATP:L-aspartate 4-phosphotransferase | ATP + L-Aspartate <=> ADP + 4-Phospho-L-aspartate | cytosol | 2.7.2.4 | (1136177_._4_._peg_._1819 or 1136177_._4_._peg_._392) or 1136177_._4_._peg_._33 | -
rxn01643_c: L-Aspartate-4-semialdehyde:NADP+ oxidoreductase (phosphorylating) | NADPH + H+ + 4-Phospho-L-aspartate => NADP + Phosphate + L-Aspartate4-semialdehyde | cytosol | 1.2.1.11 | 1136177_._4_._peg_._2047 or 1136177_._4_._peg_._2047 | -
rxn01301_c: L-Homoserine:NAD+ oxidoreductase | NAD + L-Homoserine <=> NADH + H+ + L-Aspartate4-semialdehyde | cytosol | 1.1.1.3 | (1136177_._4_._peg_._2002 or 1136177_._4_._peg_._73) or (1136177_._4_._peg_._2002 or 1136177_._4_._peg_._73) | -
rxn01302_c: L-Homoserine:NADP+ oxidoreductase | NADP + L-Homoserine <=> NADPH + H+ + L-Aspartate4-semialdehyde | cytosol | 1.1.1.3 | (1136177_._4_._peg_._2002 or 1136177_._4_._peg_._73) or (1136177_._4_._peg_._2002 or 1136177_._4_._peg_._73) | -
rxn01102_c: ATP:(R)-glycerate 3-phosphotransferase | ATP + Glycerate <=> ADP + H+ + 3-Phosphoglycerate | cytosol | 2.7.1.31 | 1136177_._4_._peg_._2644 | -
rxn01101_c: 3-Phospho-D-glycerate:NAD+ 2-oxidoreductase | NAD + 3-Phosphoglycerate <=> NADH + H+ + 3-Phosphonooxypyruvate | cytosol | 1.1.1.95 | 1136177_._4_._peg_._1648 or 1136177_._4_._peg_._2225 | -
rxn02914_c: 3-Phosphoserine:2-oxoglutarate aminotransferase | 2-Oxoglutarate + phosphoserine <=> L-Glutamate + 3-Phosphonooxypyruvate | cytosol | 2.6.1.52 | 1136177_._4_._peg_._1649 | -
rxn01013_c: D-Glycerate:NADP+ 2-oxidoreductase | NADP + Glycerate <=> NADPH + H+ + Hydroxypyruvate | cytosol | 1.1.1.79, 1.1.1.81 | 1136177_._4_._peg_._219 or 1136177_._4_._peg_._219 | -
rxn01011_c: D-Glycerate:NAD+ 2-oxidoreductase | NAD + Glycerate <=> NADH + H+ + Hydroxypyruvate | cytosol | 1.1.1.26, 1.1.1.29, 1.1.1.81 | 1136177_._4_._peg_._219 or 1136177_._4_._peg_._219 or 1136177_._4_._peg_._219 | -
rxn01300_c: ATP:L-homoserine O-phosphotransferase | ATP + L-Homoserine <=> ADP + H+ + O-Phospho-L-homoserine | cytosol | 2.7.1.39 | 1136177_._4_._peg_._74 | -
rxn01069_c: O-phospho-L-homoserine phosphate-lyase (adding water;L-threonine-forming) | H2O + O-Phospho-L-homoserine => Phosphate + L-Threonine | cytosol | 4.2.3.1, 4.2.99.2 | 1136177_._4_._peg_._2194 | -
rxn12191_c: rxn12191 | NADP + Choline <=> NADPH + H+ + Betaine aldehyde | cytosol | 1.1.1.-, 1.1.1.1 | 1136177_._4_._peg_._1034 or 1136177_._4_._peg_._1196 or 1136177_._4_._peg_._1971 or 1136177_._4_._peg_._2467 or 1136177_._4_._peg_._2556 or 1136177_._4_._peg_._3064 | -
rxn10770_c: choline dehydrogenase | NAD + Choline <=> NADH + H+ + Betaine aldehyde | cytosol | 1.1.1.1 | 1136177_._4_._peg_._1034 or 1136177_._4_._peg_._1196 or 1136177_._4_._peg_._1971 or 1136177_._4_._peg_._2467 or 1136177_._4_._peg_._2556 or 1136177_._4_._peg_._3064 | -
rxn00742_c: L-cystathionine cysteine-lyase (deaminating; 2-oxobutanoate-forming) | H2O + Cystathionine => NH3 + L-Cysteine + 2-Oxobutyrate | cytosol | 4.4.1.1 | 1136177_._4_._peg_._1700 | -
rxn05909_c: L-serine hydro-lyase (adding hydrogen sulfide, L-cysteine-forming) | L-Serine + H+ + H2S <=> H2O + L-Cysteine | cytosol | 4.2.1.22 | 1136177_._4_._peg_._1701 | -
rxn00166_c: D-serine ammonia-lyase | D-Serine => NH3 + Pyruvate | cytosol | 4.3.1.18 | 1136177_._4_._peg_._2213 | -
rxn00270_c: S-Adenosyl-L-methionine:glycine N-methyltransferase | S-Adenosyl-homocysteine + H+ + Sarcosine => S-Adenosyl-L-methionine + Glycine | cytosol | 2.1.1.156, 2.1.1.162, 2.1.1.20 | - | -
rxn00692_c: 5,10-Methylenetetrahydrofolate:glycine hydroxymethyltransferase | H2O + Glycine + 5-10-Methylenetetrahydrofolate <=> L-Serine + Tetrahydrofolate | cytosol | 2.1.2.1 | 1136177_._4_._peg_._1875 | -
rxn00165_c: L-serine ammonia-lyase | L-Serine => NH3 + Pyruvate | cytosol | 4.2.1.13, 4.3.1.17, 4.3.1.19 | 1136177_._4_._peg_._3089 and 1136177_._4_._peg_._3090 | -
rxn01964_c: L-serine hydro-lyase [adding 1-C-(indol-3-yl)glycerol 3-phosphate; L-tryptophan and glyceraldehyde-3-phosphate-forming] | L-Serine + Indoleglycerol phosphate => H2O + L-Tryptophan + Glyceraldehyde3-phosphate | cytosol | 4.2.1.20 | 1136177_._4_._peg_._1028 and 1136177_._4_._peg_._1029 | -
rxn06600_c: S-aminomethyldihydrolipoylprotein:(6S)-tetrahydrofolate aminomethyltransferase (ammonia-forming) | Tetrahydrofolate + S-Aminomethyldihydrolipoylprotein => NH3 + 5-10-Methylenetetrahydrofolate + Dihydrolipolprotein | cytosol | 2.1.2.10 | 1136177_._4_._peg_._2159 | -

Genes: 1136177_._4_._peg_._3089, 1136177_._4_._peg_._3090, 1136177_._4_._peg_._1819, 1136177_._4_._peg_._392, 1136177_._4_._peg_._33, 1136177_._4_._peg_._2644, 1136177_._4_._peg_._1875, 1136177_._4_._peg_._2002, 1136177_._4_._peg_._73, 1136177_._4_._peg_._2047, 1136177_._4_._peg_._219, 1136177_._4_._peg_._74, 1136177_._4_._peg_._1034, 1136177_._4_._peg_._1196, 1136177_._4_._peg_._1971, 1136177_._4_._peg_._2467, 1136177_._4_._peg_._2556, 1136177_._4_._peg_._3064, 1136177_._4_._peg_._2194, 1136177_._4_._peg_._1701, 1136177_._4_._peg_._1648, 1136177_._4_._peg_._2225, 1136177_._4_._peg_._2159, 1136177_._4_._peg_._1700, 1136177_._4_._peg_._2213, 1136177_._4_._peg_._1028, 1136177_._4_._peg_._1029, 1136177_._4_._peg_._1649